Glycosphingolipid biosynthesis - globoseries in Arabidopsis thaliana
Subsystem of model (SysBioInra/RBApy), a genome-scale metabolic model of Arabidopsis thaliana. It holds 3 reactions and 4 genes.

reaction | equation | compartment | EC | gene rule | PMID
R05963_c: glycosyl hydrolase family 20 protein | H2O_c + Globoside <-> N-Acetyl-D-galactosamine + Globotriaosylceramide | cytosol | 3.2.1.52 | HEXO2 [AT1G05590] or HEXO1 [AT3G55260] | -
R05961_c: alpha-galactosidase, putative / melibiase, putative / alpha-D-galactoside galactohydrolase, putative | H2O_c + Globotriaosylceramide <-> alpha-D-Galactose + Lactosylceramide | cytosol | 3.2.1.22 | AT3G56310 | -
R05968_c: galactoside 2-alpha-L-fucosyltransferase / xyloglucan alpha-(1,2)-fucosyltransferase (FUT1) (FT1) | GDP-L-fucose + Galactosylgloboside <-> GDP + Globo-H | cytosol | 2.4.1.69 | FT1 [AT2G03220] | -

Genes: AT3G56310, HEXO2, HEXO1, FT1